Ascorbate and aldarate metabolism in an organism or community that the file does not name
Subsystem of blankName (saezlab/metabo-usecases), a genome-scale metabolic model of an organism or community that the file does not name. It holds 17 reactions and 11 genes.

- hydroxide + monodehydroascorbate -> dehydroascorbic acid + H2O in the cytosol. MAR06393, no gene assigned. PMID 11160563.
- ascorbate + lipoic acid <-> dehydroascorbic acid + dihydrolipoate in the cytosol. MAR06394 (EC 1.8.5.-), no gene assigned. PMID 11160563. MetaNetX MNXR103756.
- dehydroascorbic acid + H+ + NADPH -> ascorbate + NADP+ in the cytosol. MAR06396, encoded by Glrx or Glrx2. MetaNetX MNXR97152.
- ascorbate + 2 H+ + 2 O2- -> dehydroascorbic acid + 2 H2O2 in the cytosol. MAR08619, no gene assigned. MetaNetX MNXR96044.
- dehydroascorbic acid + 2 GSH -> ascorbate + GSSG in the cytosol. glutathione:dehydroascorbate oxidoreductase, no gene assigned. Rhea 24424; KEGG R01108; MetaNetX MNXR100442.
- dehydroascorbic acid + H2O -> 2,3-diketo-L-gulonate in the cytosol. L-Dehydroascorbate lactonohydrolase, no gene assigned. Rhea 70299; KEGG R04785; MetaNetX MNXR97151.
- 2,3-diketo-L-gulonate + H2O -> CO2 + L-lyxonate in the cytosol. MAR08622, no gene assigned. KEGG R04784; MetaNetX MNXR97686.
- 2,3-diketo-L-gulonate + H2O -> CO2 + L-xylonate in the cytosol. MAR08623, no gene assigned. KEGG R04515; MetaNetX MNXR97687.
- 2,3-diketo-L-gulonate + H2O2 -> 2 H+ + oxalate + threonate in the cytosol. MAR08624, no gene assigned. MetaNetX MNXR97691.
- 2,3-diketo-L-gulonate + H2O -> H+ + L-erythrulose + oxalate in the cytosol. MAR08625, no gene assigned. MetaNetX MNXR97692.
- H2O + lipoyllysine <-> lipoic acid + lysine in the cytosol. MAR06405 (EC 3.1.1.13), encoded by Cel or Lipa. PMID 2502979. MetaNetX MNXR103682.
- D-glucurono-6,3-lactone + H2O <-> glucuronate + H+ in the endoplasmic reticulum. MAR08345, no gene assigned. MetaNetX MNXR105169.
- H2O + L-gulono-1,4-lactone <-> H+ + L-gulonate in the endoplasmic reticulum. L-Gulono-1,4-lactone lactonohydrolase, encoded by Rgn. Rhea 42519, 42516; KEGG R02933; MetaNetX MNXR100250.
- D-glucurono-6,3-lactone + H+ + NADPH <-> L-gulono-1,4-lactone + NADP+ in the cytosol. MAR08348, no gene assigned. MetaNetX MNXR100269.
- D-glucurono-6,3-lactone + 2 H2O + NAD+ -> D-glucarate + 3 H+ + NADH in the cytosol. D-Glucuronolactone:NAD+ oxidoreductase (EC 1.2.1.3), encoded by Aldh1b1 or Aldh2 or Aldh3a2 or Aldh7a1 or Aldh9a1. Rhea 30883; KEGG R02957; MetaNetX MNXR100148, MNXR95753.
- L-gulono-1,4-lactone + O2 -> H+ + H2O2 + ascorbate in the endoplasmic reticulum. MAR15008 (EC 1.1.3.8), encoded by Gulo. PMID 14962674. KEGG R10053; MetaNetX MNXR116004.
- L-gulono-1,4-lactone + O2 -> H2O2 + L-xylo-Hexulonolactone in the endoplasmic reticulum. MAR15009 (EC 1.1.3.8), encoded by Gulo. KEGG R03184; MetaNetX MNXR140097.

Genes: Glrx, Glrx2, Cel, Lipa, Rgn, Aldh1b1, Aldh2, Aldh3a2, Aldh7a1, Aldh9a1, Gulo